NP_bin_8_pep (JianfengLiu1/Biohydrogen_GEMs_iMeta): Galactose metabolism
Organism: an organism or community that the file does not name
3 reactions and 2 genes.
The model file names no subsystems; reactions are grouped by the subsystem or pathway that their identifiers have in BiGG, VMH, KEGG or MetaCyc, so a group may be only a fragment of its pathway.

1. CT6PT
   CTP + D-Tagatose 6-phosphate → CDP + H+ + D-Tagatose 1,6-biphosphate  (cytosol)
   Genes: NP_bin_8_GM000913

2. Aldose 1-epimerase (galactose), EC 5.1.3.3
   Beta D-Galactose → D-Galactose  (cytosol)
   Genes: NP_bin_8_GM000470

3. UT6PT
   D-Tagatose 6-phosphate + UTP → H+ + D-Tagatose 1,6-biphosphate + UDP  (cytosol)
   Genes: NP_bin_8_GM000913

Genes: NP_bin_8_GM000913, NP_bin_8_GM000470